One subsystem of SR_LR (itsamit/BovineGut), a genome-scale metabolic model of an organism or community that the file does not name: 15 reactions and 16 genes.
The model file names no subsystems; reactions are grouped by the subsystem or pathway that their identifiers have in BiGG, VMH, KEGG or MetaCyc, so a group may be only a fragment of its pathway.

- D-methylmalonyl-CoA + Pyruvate ⇌ Propionyl-CoA + Oxaloacetate in the c0sr. (S)-2-Methyl-3-oxopropanoyl-CoA:pyruvate carboxyltransferase (EC 2.1.3.1), encoded by fig|6666666.1104745.peg.2840.
- Pyruvate + Malonyl-CoA ⇌ Acetyl-CoA + Oxaloacetate in the c0sr. Malonyl CoA pyruvate carboxytransferase (EC 2.1.3.1), encoded by fig|6666666.1104745.peg.2840.
- CoA + 2-Oxobutyrate ⇌ Formate + Propionyl-CoA in the c0sr. propanoyl CoA formate C propanoyltransferase (EC 2.3.1.-, 2.3.1.54), encoded by fig|6666666.1104745.peg.511.
- H+ + D-methylmalonyl-CoA → CO2 + Propionyl-CoA in the c0sr. S methylmalonyl CoA carboxy lyase propanoyl CoA forming (EC 4.1.1.41, 4.1.1.94, 7.2.4.3), encoded by fig|6666666.1104745.peg.563.
- 3-Oxopropanoate + NADP + CoA ⇌ NADPH + H+ + Malonyl-CoA in the c0sr. 3 oxopropanoate NADP plus oxidoreductase CoA malonylating (EC 1.2.1.-, 1.2.1.18, 1.2.1.75), encoded by fig|6666666.1104745.peg.569.
- Glycerone-phosphate → 2-Oxopropanal + Phosphate in the c0sr. glycerone phosphate phosphate lyase methylglyoxal forming (EC 4.2.3.3), encoded by fig|6666666.1104745.peg.948.
- 2-Hydroxybutyrate + NAD ⇌ NADH + H+ + 2-Oxobutyrate in the c0sr. 2-Hydroxybutyrate:NAD+ oxidoreductase (EC 1.1.1.27), encoded by fig|6666666.1104745.peg.2141 or fig|6666666.1104745.peg.2504.
- D-methylmalonyl-CoA + Pyruvate ⇌ Propionyl-CoA + Oxaloacetate in the c0lr. (S)-2-Methyl-3-oxopropanoyl-CoA:pyruvate carboxyltransferase (EC 2.1.3.1), encoded by fig|6666666.1104740.peg.1305.
- Malonyl-CoA + Pyruvate ⇌ Acetyl-CoA + Oxaloacetate in the c0lr. Malonyl CoA pyruvate carboxytransferase (EC 2.1.3.1), encoded by fig|6666666.1104740.peg.1305.
- 2-Oxobutyrate + CoA ⇌ Formate + Propionyl-CoA in the c0lr. propanoyl CoA formate C propanoyltransferase (EC 2.3.1.-, 2.3.1.54), encoded by fig|6666666.1104740.peg.558.
- Phosphate + Propionyl-CoA ⇌ Propionyl phosphate + CoA in the c0lr. propanoyl CoA phosphate propanoyltransferase (EC 2.3.1.-, 2.3.1.222, 2.3.1.8), encoded by fig|6666666.1104740.peg.2004.
- Propionate + ATP ⇌ ADP + Propionyl phosphate in the c0lr. ATP propanoate phosphotransferase (EC 2.7.2.1, 2.7.2.15), encoded by fig|6666666.1104740.peg.533 or fig|6666666.1104740.peg.1478.
- 3-Oxopropanoate + NADP + CoA ⇌ NADPH + H+ + Malonyl-CoA in the c0lr. 3 oxopropanoate NADP plus oxidoreductase CoA malonylating (EC 1.2.1.-, 1.2.1.18, 1.2.1.75), encoded by fig|6666666.1104740.peg.1033.
- H2O + D-methylmalonyl-CoA ⇌ Methylmalonate + CoA + H+ in the c0lr. (S)-Methylmalonyl-CoA hydrolase (EC 3.1.2.17), encoded by fig|6666666.1104740.peg.554.
- 2-Hydroxybutyrate + NAD ⇌ NADH + H+ + 2-Oxobutyrate in the c0lr. 2-Hydroxybutyrate:NAD+ oxidoreductase (EC 1.1.1.27), encoded by fig|6666666.1104740.peg.1623 or fig|6666666.1104740.peg.2034.

Genes: fig|6666666.1104745.peg.2840, fig|6666666.1104745.peg.563, fig|6666666.1104745.peg.511, fig|6666666.1104745.peg.569, fig|6666666.1104745.peg.948, fig|6666666.1104745.peg.2141, fig|6666666.1104745.peg.2504, fig|6666666.1104740.peg.1305, fig|6666666.1104740.peg.558, fig|6666666.1104740.peg.1033, fig|6666666.1104740.peg.2004, fig|6666666.1104740.peg.533, fig|6666666.1104740.peg.1478, fig|6666666.1104740.peg.554, fig|6666666.1104740.peg.1623, fig|6666666.1104740.peg.2034

Subsystem: Propanoate metabolism